Glutathione metabolism in Bacillus cereus BAG1X1 2
Subsystem of AGORA2 Bacillus cereus BAG1X1 2, a genome-scale metabolic model of Bacillus cereus BAG1X1 2, version 2.01. It holds 9 reactions and 15 genes.

- L-cysteinylglycine + Water => L-cysteine + Glycine in the cytosol. Alanyl Aminopeptidase (Cys-Gly) (EC 3.4.11.1, 3.4.11.2, 3.4.11.23, 3.4.13.-, 3.4.13.18), encoded by (ICE_RS25550 or ICE_RS04040 or WP_000628414.1 or ICE_RS22745) or ICE_RS20660 or (ICE_RS17040 or ICE_RS15440) or ICE_RS08260.
- ATP + L-cysteine + L-glutamate => ADP + gamma-L-Glutamyl-L-cysteine + proton + hydrogenphosphate in the cytosol. Gamma-Glutamylcysteine Synthetase (EC 6.3.2.2), no gene assigned.
- ATP + gamma-L-Glutamyl-L-cysteine + Glycine => ADP + Reduced glutathione + proton + hydrogenphosphate in the cytosol. Glutathione Synthetase (EC 6.3.2.3), no gene assigned.
- Coenzyme A + Reduced glutathione + Nicotinamide adenine dinucleotide phosphate <=> CoA-glutathione + Nicotinamide adenine dinucleotide phosphate - reduced in the cytosol. glutathione:NADP+ oxidoreductase (CoA-acylating), encoded by WP_000087582.1 or ICE_RS00370.
- 15(S)-HPETE(1-) + 2 Reduced glutathione <=> Oxidized glutathione + Water + (15S)-15-Hydroxy-5,8,11-cis-13-trans-eicosatetraenoate in the cytosol. Glutathione: 15-HPETE oxidoreductase, encoded by WP_000219434.1.
- 2 Reduced glutathione + Hydrogen peroxide => Oxidized glutathione + 2 Water in the cytosol. Glutathione Peroxidase (EC 1.11.1.9), encoded by WP_000219434.1 or WP_000219434.1.
- 5-oxoprolinate + ATP + 2 Water => ADP + L-glutamate + proton + hydrogenphosphate in the cytosol. 5-Oxoproline Amidohydrolase (ATP-Hydrolysing) (Ir) (EC 3.5.2.9), encoded by WP_001209831.1 or ICE_RS22795.
- L-cysteinylglycine + L-glutamate => Reduced glutathione + Water in the cytosol. Gamma-glutamyltransferase (EC 2.3.2.2), no gene assigned.
- N1,N8-Bis(glutathionyl)spermidine + Hydroperoxide <=> Water + ROH + Trypanothione disulfide in the cytosol. trypanothione:hydroperoxide oxidoreductase, encoded by WP_000924420.1 or WP_000633711.1.